De Novo Triacylglycerol Biosynthesis TG(20:0/i-15:0/i-17:0) (SMP0105687, PW106728)

Organism: Rattus norvegicus
Category: Metabolite Pathway / Metabolic

Summary:
A triglyceride (TG, triacylglycerol, TAG, or triacylglyceride) is an ester derived from glycerol and three fatty acids. Triglycerides are the main constituents of body fat in humans and other animals, as well as vegetable fat. They are also present in the blood to enable the bidirectional transference of adipose fat and blood glucose from the liver, and are a major component of human skin oils (Wikipedia). De novo biosynthesis of triglycerides is also known as the phosphatidic acid pathway, and it is mainly associated with the liver and adipose tissue. All membrane-localized enzymes are coloured dark green in the image. First, dihydroxyacetone phosphate (or glycerone phosphate) from glycolysis is used by the cytosolic enzyme glycerol-3-phosphate dehydrogenase [NAD(+)] to synthesize sn-glycerol 3-phosphate. Second, the mitochondrial outer membrane enzyme glycerol-3-phosphate acyltransferase esterifies an acyl-group to the sn-1 position of sn-glycerol 3-phosphate to form 1-acyl-sn-glycerol 3-phosphate (lysophosphatidic acid or LPA). The next three steps are localized to the endoplasmic reticulum membrane. The enzyme 1-acyl-sn-glycerol-3-phosphate acyltransferase converts LPA into phosphatidic acid (1,2-diacyl-sn-glycerol 3-phosphate) by esterifying an acyl-group to the sn-2 position of the glycerol backbone. Next, magnesium-dependent phosphatidate phosphatase catalyzes the conversion of phosphatidic acid into diacylglycerol. Last, the enzyme diacylglycerol O-acyltransferase synthesizes triacylglycerol from diacylglycerol and a fatty acyl-CoA.

Proteins:
Glycerol-3-phosphate dehydrogenase [NAD(+)] (Gpd1l, D3ZAP9); Glycerol-3-phosphate acyltransferase 2, mitochondrial (Gpat2, D3ZI76); 1-acylglycerol-3-phosphate O-acyltransferase 1; Lipin 2; Diacylglycerol O-acyltransferase 1 (Dgat1, Q9ERM3)

Metabolites:
Coenzyme A; DG(20:0/i-15:0/0:0); Dihydroxyacetone phosphate; Eicosanoyl-CoA; Glycerol 3-phosphate; Hydrogen Ion; Isoheptadecanoyl-CoA; Isopentadecanoyl-CoA; LPA(20:0/0:0); NAD; NADH; PA(20:0/i-15:0); Phosphate; TG(20:0/i-15:0/i-17:0); Water

Reactions and transport:
1. NADH + Dihydroxyacetone phosphate + Hydrogen Ion => NAD + Glycerol 3-phosphate; enzyme: Glycerol-3-phosphate dehydrogenase [NAD(+)], cytoplasmic (Gpd1l)
2. Eicosanoyl-CoA + Glycerol 3-phosphate => Coenzyme A + LPA(20:0/0:0); enzyme: Glycerol-3-phosphate acyltransferase 2, mitochondrial (Gpat2)
3. Transport: LPA(20:0/0:0) [Mitochondrial Outer Membrane] => LPA(20:0/0:0) [Endoplasmic Reticulum Membrane]
4. LPA(20:0/0:0) + Isopentadecanoyl-CoA => Coenzyme A + PA(20:0/i-15:0); enzyme: 1-acylglycerol-3-phosphate O-acyltransferase 1
5. Water + PA(20:0/i-15:0) => DG(20:0/i-15:0/0:0) + Phosphate; enzyme: Lipin 2
6. DG(20:0/i-15:0/0:0) + Isoheptadecanoyl-CoA => Coenzyme A + TG(20:0/i-15:0/i-17:0); enzyme: Diacylglycerol O-acyltransferase (Dgat1)

Linked pathways:
Glycolysis via Dihydroxyacetone phosphate

References:
PMID 15057822, PMID 22673903